One subsystem of AGORA2 Streptococcus oralis SK255, a genome-scale metabolic model of Streptococcus oralis SK255, version 2.01: 11 reactions and 16 genes.

1. 3-deoxy-D-arabino-heptulosonate 7-phosphate synthetase, EC 4.1.2.15
   D-Erythrose 4-phosphate + H2O + Phosphoenolpyruvate -> 2-Dehydro-3-deoxy-D-arabino-heptonate 7-phosphate + phosphate  (cytosol)
   Genes: unknown gene and (HMPREF9968_RS06885 or HMPREF9968_RS06890) and unknown gene

2. 3-dehydroquinate synthase, EC 4.2.3.4
   2-Dehydro-3-deoxy-D-arabino-heptonate 7-phosphate -> 3-Dehydroquinate + phosphate  (cytosol)
   Genes: HMPREF9968_RS11855 or WP_000702123.1

3. 3-dehydroquinate dehydratase, irreversible, EC 4.2.1.10
   3-Dehydroquinate -> 3-Dehydroshikimate + H2O  (cytosol)
   Genes: HMPREF9968_RS11865

4. shikimate dehydrogenase, EC 1.1.1.25
   3-Dehydroshikimate + H+ + NADPH <-> NADP+ + Shikimate  (cytosol)
   Genes: HMPREF9968_RS11860 or WP_000762491.1

5. shikimate kinase, EC 2.7.1.71
   ATP + Shikimate -> ADP + H+ + Shikimate 5-phosphate  (cytosol)
   Genes: 1005704.3.1724_1.peg

6. 3-phosphoshikimate 1-carboxyvinyltransferase, EC 2.5.1.19
   Phosphoenolpyruvate + Shikimate 5-phosphate <-> 5-O-(1-Carboxyvinyl)-3-phosphoshikimate + phosphate  (cytosol)
   Genes: 1005704.3.1725.peg

7. chorismate synthase, EC 4.2.3.5
   5-O-(1-Carboxyvinyl)-3-phosphoshikimate -> chorismate + phosphate  (cytosol)
   Genes: 1005704.3.1728_9.peg

8. chorismate mutase, EC 5.4.99.5
   chorismate -> Prephenate  (cytosol)
   Genes: 1005704.3.1294_10.peg

9. L-arogenate:2-oxoglutarate aminotransferase, EC 2.6.1.57
   L-Arogenate + Oxaloacetate <-> L-aspartate + Prephenate  (cytosol)
   Genes: 1005704.3.1639_21.peg or 1005704.3.1917_18.peg or 1005704.3.646_21.peg

10. prephenate dehydratase, EC 4.2.1.51
   H+ + Prephenate -> CO2 + H2O + keto-phenylpyruvate  (cytosol)
   Genes: 1005704.3.1722_13.peg or 1005704.3.1723_13.peg

11. Phenylalanine Transaminase, EC 2.6.1.1, 2.6.1.42, 2.6.1.5, 2.6.1.57, 2.6.1.58, 2.6.1.9
   2-Oxoglutarate + L-phenylalanine <-> L-glutamate + keto-phenylpyruvate  (cytosol)
   Genes: 1005704.3.1639_21.peg or 1005704.3.1917_18.peg or 1005704.3.646_21.peg

Subsystem: Phenylalanine metabolism